Pathway: Alanine, aspartate and glutamate metabolism - Yersinia pseudotuberculosis 1
KEGG pathway ypc00250
Organism: Yersinia pseudotuberculosis 1 (Prokaryotes > Bacteria > Enterobacteria > Yersinia)
Genes are placed on KEGG's reference pathway by orthology. The organism may not use every step.
Class: Metabolism > Amino acid metabolism

GABA (gamma-Aminobutyrate) shunt (module M00027, partly present)
1. L-Glutamate => 4-Aminobutanoate. Reaction R00261. No gene is listed for this step.
2. 4-Aminobutanoate <=> Succinate semialdehyde. 4-Aminobutanoate + 2-Oxoglutarate <=> Succinate semialdehyde + L-Glutamate (R01648, EC 2.6.1.19). Catalysed by 4-aminobutyrate aminotransferase: gabT (BZ23_2397).
3. Succinate semialdehyde => Succinate. Succinate semialdehyde + NAD+ + H2O <=> Succinate + NADH + H+ (R00713, EC 1.2.1.16). Catalysed by succinate-semialdehyde dehydrogenase / glutarate-semialdehyde dehydrogenase: BZ23_3142, gabD (BZ23_928). Alternatively: Succinate semialdehyde + NADP+ + H2O <=> Succinate + NADPH + H+ (R00714, EC 1.2.1.16, 1.2.1.79). Catalysed by succinate-semialdehyde dehydrogenase / glutarate-semialdehyde dehydrogenase: BZ23_3142, gabD.

Further reactions
* L-Glutamate <=> Ammonia + 2-Oxoglutarate. L-Glutamate + NADP+ + H2O <=> 2-Oxoglutarate + Ammonia + NADPH + H+ (R00248, EC 1.4.1.13, 1.4.1.4). Catalysed by glutamate dehydrogenase (NADP+): gdhA (BZ23_3439); glutamate synthase (NADPH) large chain: BZ23_3098; glutamate synthase (NADPH) small chain: BZ23_3099.
* L-Glutamine + 2-Oxoglutarate => L-Glutamate. 2 L-Glutamate + NADP+ <=> L-Glutamine + 2-Oxoglutarate + NADPH + H+ (R00114, EC 1.4.1.13). Catalysed by glutamate synthase (NADPH) large chain: BZ23_3098; glutamate synthase (NADPH) small chain: BZ23_3099.
* L-Glutamate => L-Glutamine. ATP + L-Glutamate + Ammonia <=> ADP + Orthophosphate + L-Glutamine (R00253, EC 6.3.1.2). Catalysed by glutamine synthetase: glnA (BZ23_3640).
* L-Glutamine => Ammonia + L-Glutamate. L-Glutamine + H2O <=> L-Glutamate + Ammonia (R00256, EC 3.5.1.2, 6.3.5.5). Catalysed by glutaminase: glsA (BZ23_1491), glsA (BZ23_2786); carbamoyl-phosphate synthase large subunit: carB (BZ23_101); carbamoyl-phosphate synthase small subunit: carA (BZ23_100).
* L-Glutamine => Carbamoyl phosphate. 2 ATP + L-Glutamine + HCO3- + H2O <=> 2 ADP + Orthophosphate + L-Glutamate + Carbamoyl phosphate (R00575, EC 6.3.5.5). Catalysed by carbamoyl-phosphate synthase large subunit: carB; carbamoyl-phosphate synthase small subunit: carA.
* 2-Oxoglutaramate => 2-Oxoglutarate. 2-Oxoglutaramate + H2O <=> 2-Oxoglutarate + Ammonia (R00269, EC 3.5.1.3). Catalysed by omega-amidase: BZ23_394.
* L-Glutamine => D-Glucosamine 6-phosphate. L-Glutamine + D-Fructose 6-phosphate <=> L-Glutamate + D-Glucosamine 6-phosphate (R00768, EC 2.6.1.16). Catalysed by glutamine---fructose-6-phosphate transaminase (isomerizing): glmS (BZ23_3600).
* L-Glutamine => 5-Phosphoribosylamine. 5-Phosphoribosylamine + Diphosphate + L-Glutamate <=> L-Glutamine + 5-Phospho-alpha-D-ribose 1-diphosphate + H2O (R01072, EC 2.4.2.14). Catalysed by amidophosphoribosyltransferase: purF (BZ23_2192).
* (S)-1-Pyrroline-5-carboxylate <=> L-Glutamate. (S)-1-Pyrroline-5-carboxylate + NAD+ + 2 H2O <=> L-Glutamate + NADH + H+ (R00707, EC 1.2.1.88). Catalysed by RHH-type transcriptional regulator, proline utilization regulon repressor / proline dehydrogenase / delta 1-pyrroline-5-carboxylate dehydrogenase: BZ23_1357.
* (S)-1-Pyrroline-5-carboxylate <=> L-Glutamate. (S)-1-Pyrroline-5-carboxylate + NADP+ + 2 H2O <=> L-Glutamate + NADPH + H+ (R00708, EC 1.2.1.88). Catalysed by RHH-type transcriptional regulator, proline utilization regulon repressor / proline dehydrogenase / delta 1-pyrroline-5-carboxylate dehydrogenase: BZ23_1357.
* L-Alanine <=> Pyruvate. L-Alanine + 2-Oxoglutarate <=> Pyruvate + L-Glutamate (R00258, EC 2.6.1.2). Catalysed by alanine-synthesizing transaminase: BZ23_2169.
* 2-Oxosuccinamate => Oxaloacetate. 2-Oxosuccinamate + H2O <=> Oxaloacetate + Ammonia (R00348, EC 3.5.1.3). Catalysed by omega-amidase: BZ23_394.
* L-Aspartate <=> Oxaloacetate. L-Aspartate + 2-Oxoglutarate <=> Oxaloacetate + L-Glutamate (R00355, EC 2.6.1.1). Catalysed by aspartate aminotransferase: aspC (BZ23_1047).
* L-Aspartate => Oxaloacetate. L-Aspartate + H2O + Oxygen <=> Oxaloacetate + Ammonia + Hydrogen peroxide (R00357, EC 1.4.3.16). Catalysed by L-aspartate oxidase: nadB (BZ23_2481).
* L-Aspartate => L-Asparagine. ATP + L-Aspartate + Ammonia <=> AMP + Diphosphate + L-Asparagine (R00483, EC 6.3.1.1). Catalysed by aspartate--ammonia ligase: asnA (BZ23_3615).
* L-Asparagine => L-Aspartate. L-Asparagine + H2O <=> L-Aspartate + Ammonia (R00485, EC 3.5.1.1). Catalysed by L-asparaginase: ansB (BZ23_1022), ansA (BZ23_1650).
* L-Aspartate => Fumarate. L-Aspartate <=> Fumarate + Ammonia (R00490, EC 4.3.1.1). Catalysed by aspartate ammonia-lyase: aspA (BZ23_4042).
* L-Aspartate <=> L-Asparagine. ATP + L-Aspartate + L-Glutamine + H2O <=> AMP + Diphosphate + L-Asparagine + L-Glutamate (R00578, EC 6.3.5.4). Catalysed by asparagine synthase (glutamine-hydrolysing): asnB (BZ23_649).
* L-Aspartate => N6-(1,2-Dicarboxyethyl)-AMP. GTP + IMP + L-Aspartate <=> GDP + Orthophosphate + N6-(1,2-Dicarboxyethyl)-AMP (R01135, EC 6.3.4.4). Catalysed by adenylosuccinate synthase: purA (BZ23_4075).
* N6-(1,2-Dicarboxyethyl)-AMP => Fumarate. N6-(1,2-Dicarboxyethyl)-AMP <=> Fumarate + AMP (R01083, EC 4.3.2.2). Catalysed by adenylosuccinate lyase: purB (BZ23_2010).
* L-Aspartate => N-Carbamoyl-L-aspartate. Carbamoyl phosphate + L-Aspartate <=> Orthophosphate + N-Carbamoyl-L-aspartate (R01397, EC 2.1.3.2). Catalysed by aspartate carbamoyltransferase catalytic subunit: pyrB (BZ23_3127); aspartate carbamoyltransferase regulatory subunit: pyrI (BZ23_3128).
* L-Aspartate => N-(L-Arginino)succinate. ATP + L-Citrulline + L-Aspartate <=> AMP + Diphosphate + N-(L-Arginino)succinate (R01954, EC 6.3.4.5). Catalysed by argininosuccinate synthase: argG (BZ23_1198).
* N-(L-Arginino)succinate => Fumarate. N-(L-Arginino)succinate <=> Fumarate + L-Arginine (R01086, EC 4.3.2.1). Catalysed by argininosuccinate lyase: argH (BZ23_3730).
